Path2Models BMID000000142206: Benzoate degradation
Organism: Bacillus thuringiensis HD-789
7 reactions and 10 genes.
The model assigns no subsystems; reactions are grouped by the KEGG pathway of their KEGG reaction, so a group may be only a fragment of its pathway. Arrows are two-way because the pipeline did not curate directions.

reaction | equation | compartment | EC | gene rule | PMID
MNXR1863_i: (S)-3-Hydroxybutanoyl-CoA hydro-lyase | H2O + crotonoyl-CoA(4-) <-> (S)-3-hydroxybutanoyl-CoA(4-) | intracellular | 4.2.1.-, 4.2.1.116, 4.2.1.17, 4.2.1.55 | BTF1_21165 | -
MNXR5688_i: (S)-3-Hydroxybutanoyl-CoA:NADP+ oxidoreductase | H(+) + acetoacetyl-CoA(4-) + NADPH <-> (S)-3-hydroxybutanoyl-CoA(4-) + NADP(+) | intracellular | 1.1.1.157, 1.1.1.35 | BTF1_25120 or BTF1_23560 | -
MNXR341_i: Acetyl-CoA:acetyl-CoA C-acetyltransferase | CoA + acetoacetyl-CoA(4-) <-> 2 acetyl-CoA(4-) | intracellular | 2.3.1.16, 2.3.1.9 | BTF1_16175 or BTF1_18425 or BTF1_25125 | -
MNXR353_i: acetaldehyde:NAD+ oxidoreductase (CoA-acetylating) | H(+) + NADH(2-) + acetyl-CoA(4-) <-> CoA + acetaldehyde + NAD(+) | intracellular | 1.2.1.10 | BTF1_20460 | -
MNXR3655_i: 2-Carboxy-2,5-dihydro-5-oxofuran-2-acetate lyase (decyclizing) | H(+) + 3-carboxy-cis,cis-muconate(3-) <-> 2-(carboxylatomethyl)-5-oxo-2,5-dihydro-2-furoate(2-) | intracellular | 5.5.1.2 | BTF1_02145 | -
MNXR228_i: 4-Carboxymuconolactone carboxy-lyase | H(+) + 2-(carboxylatomethyl)-5-oxo-2,5-dihydro-2-furoate(2-) <-> CO(2) + 5-oxo-4,5-dihydro-2-furylacetate | intracellular | 4.1.1.44 | BTF1_07060 | -
MNXR59574_i: R03966 | (3E)-2-oxohex-3-enedioate <-> (3E)-2-oxohex-3-enedioate | intracellular | 5.3.2.-, 5.3.2.6 | BTF1_25375 | -